flavin biosynthesis II (archaea) in an organism or community that the file does not name
Subsystem of Fischerella-sp-NIES-3754 (paromita98/RECONSTRUCTION-OF-GENOME-SCALE-METABOLIC-MODEL), a genome-scale metabolic model of an organism or community that the file does not name. It holds 9 reactions and 3 genes.

1. ATP:FMN adenylyltransferase (rxn00122_c0), EC 2.7.7.2
   ATP + FMN <=> PPi + FAD  (cytosol)
   Genes: NZ_AP017305_1_5456662_5455829

2. 2,5-Diamino-6-hydroxy-4-(5-phosphoribosylamino)-pyrimidine 2-aminohydrolase (rxn02475_c0), EC 3.5.4.26
   H2O + H+ + 2,5-Diamino-6-(5'-phosphoribosylamino)-4-pyrimidineone => NH3 + 5-Amino-6--5-phosphoribosylaminouracil  (cytosol)
   Genes: NZ_AP017305_1_1525025_1526086

3. D-ribulose 5-phosphate formate-lyase (L-3,4-dihydroxybutan-2-one 4-phosphate-forming) (rxn05040_c0), EC 4.1.99.12
   D-Ribulose5-phosphate => H+ + Formate + 3-4-dihydroxy-2-butanone4-phosphate  (cytosol)
   Genes: NZ_AP017305_1_2263978_2265549

4. 5-amino-6-(D-ribitylamino)uracil butanedionetransferase (rxn03080_c0), EC 2.5.1.78
   4--1-D-Ribitylamino-5-aminouracil + 3-4-dihydroxy-2-butanone4-phosphate <=> 2 H2O + Phosphate + H+ + 6-7-Dimethyl-8--1-D-ribityllumazine  (cytosol)

5. 6,7-Dimethyl-8-(1-D-ribityl)lumazine:6,7-dimethyl-8-(1-D-ribityl)lumazine 2,3-butanediyltransferase (rxn00048_c0), EC 2.5.1.9
   H+ + 2 6-7-Dimethyl-8--1-D-ribityllumazine => Riboflavin + 4--1-D-Ribitylamino-5-aminouracil  (cytosol)

6. 2,5-diamino-6-(5-phospho-D-ribitylamino)pyrimidin-4(3H)-one:NAD+ 1'-oxidoreductase (rxn10504_c0), EC 1.1.1.302
   H+ + NADH + 2,5-Diamino-6-(5'-phosphoribosylamino)-4-pyrimidineone <=> NAD + 2,5-diamino-6-ribitylamino-4(3H)-pyrimidinone 5'-phosphate  (cytosol)

7. 2,5-diamino-6-(5-phospho-D-ribitylamino)pyrimidin-4(3H)-one:NADP+ 1'-oxidoreductase (rxn10505_c0), EC 1.1.1.302
   H+ + NADPH + 2,5-Diamino-6-(5'-phosphoribosylamino)-4-pyrimidineone <=> NADP + 2,5-diamino-6-ribitylamino-4(3H)-pyrimidinone 5'-phosphate  (cytosol)

8. 2,5-diamino-6-ribitylamino-4(3H)-pyrimidinone 5'-phosphate deaminase (rxn10506_c0), EC 3.5.4.26
   H2O + H+ + 2,5-diamino-6-ribitylamino-4(3H)-pyrimidinone 5'-phosphate => NH3 + 5-Amino-6--5-phosphoribitylaminouracil  (cytosol)
   Genes: NZ_AP017305_1_1525025_1526086

9. pyrimidine phosphatase (rxn05039_c0), EC 3.1.3.104
   H2O + 5-Amino-6--5-phosphoribitylaminouracil => Phosphate + 4--1-D-Ribitylamino-5-aminouracil  (cytosol)

Genes: NZ_AP017305_1_5456662_5455829, NZ_AP017305_1_1525025_1526086, NZ_AP017305_1_2263978_2265549